# Cardiolipin Biosynthesis CL(i-12:0/i-19:0/a-17:0/a-21:0) (SMP0053382, PW054290)

Organism: Homo sapiens
Category: Disease

## Description
Cardiolipin (CL) is an important component of the inner mitochondrial membrane where it constitutes about 20% of the total lipid composition. It is essential for the optimal function of numerous enzymes that are involved in mitochondrial energy metabolism. (Wikipedia) Cardiolipin biosynthesis occurs mainly in the mitochondria, but there also exists an alternative synthesis route for CDP-diacylglycerol that takes place in the endoplasmic reticulum. This second route may supplement this pathway. All membrane-localized enzymes are coloured dark green in the image. First, dihydroxyacetone phosphate (or glycerone phosphate) from glycolysis is used by the cytosolic enzyme glycerol-3-phosphate dehydrogenase [NAD(+)] to synthesize sn-glycerol 3-phosphate. Second, the mitochondrial outer membrane enzyme glycerol-3-phosphate acyltransferase esterifies an acyl-group to the sn-1 position of sn-glycerol 3-phosphate to form 1-acyl-sn-glycerol 3-phosphate (lysophosphatidic acid or LPA). Third, the enzyme 1-acyl-sn-glycerol-3-phosphate acyltransferase converts LPA into phosphatidic acid (PA or 1,2-diacyl-sn-glycerol 3-phosphate) by esterifying an acyl-group to the sn-2 position of the glycerol backbone. PA is then transferred to the inner mitochondrial membrane to continue cardiolipin synthesis. Fourth, magnesium-dependent phosphatidate cytidylyltransferase catalyzes the conversion of PA into CDP-diacylglycerol. Fifth, CDP-diacylglycerol--glycerol-3-phosphate 3-phosphatidyltransferase synthesizes phosphatidylglycerophosphate (PGP). Sixth, phosphatidylglycerophosphatase and protein-tyrosine phosphatase dephosphorylates PGP to form phosphatidylglycerol (PG). Last, cardiolipin synthase catalyzes the synthesis of cardiolipin by transferring a phosphatidyl group from a second CDP-diacylglycerol to PG. It requires a divalent metal cation cofactor. Newly synthesized cardiolipins undergo remodeling, a process carried out by the enzyme tafazzin. A mutated tafazzin gene disrupts this post-synthetic remodeling and causes Barth syndrome (BTHS), an X-linked human disease (PMID: 16973164). BTHS patients seem to lack acyl specificity and consequently, many potential cardiolipin species can exist (PMID: 16226238).

## Steps
1. NADH + Dihydroxyacetone phosphate + Hydrogen Ion => NAD + Glycerol 3-phosphate; catalysed by Glycerol-3-phosphate dehydrogenase [NAD(+)], cytoplasmic (GPD1)
2. Isododecanoyl-CoA + Glycerol 3-phosphate => Coenzyme A + LPA(i-12:0/0:0); catalysed by Glycerol-3-phosphate acyltransferase 1, mitochondrial (GPAM)
3. LPA(i-12:0/0:0) + Isononadecanoyl-CoA => Coenzyme A + PA(i-12:0/i-19:0); catalysed by 1-acyl-sn-glycerol-3-phosphate acyltransferase epsilon (AGPAT5)
4. Cytidine triphosphate + PA(i-12:0/i-19:0) => CDP-DG(i-12:0/i-19:0) + Pyrophosphate; catalysed by Phosphatidate cytidylyltransferase 2 (CDS2); EC 2.7.7.41
5. CDP-DG(i-12:0/i-19:0) + Glycerol 3-phosphate => Cytidine monophosphate + PGP(i-12:0/i-19:0); catalysed by CDP-diacylglycerol--glycerol-3-phosphate 3-phosphatidyltransferase, mitochondrial (PGS1); EC 2.7.8.5
6. Water + PGP(i-12:0/i-19:0) => PG(i-12:0/i-19:0) + Phosphate; catalysed by Phosphatidylglycerophosphatase and protein-tyrosine phosphatase 1 (PTPMT1)
7. CDP-DG(a-17:0/a-21:0) + PG(i-12:0/i-19:0) => Cytidine monophosphate + CL(i-12:0/i-19:0/a-17:0/a-21:0); catalysed by Cardiolipin synthase (CRLS1)

## Linked pathways
Glycolysis via Dihydroxyacetone phosphate

## Proteins
Phosphatidate cytidylyltransferase 2 (CDS2, O95674); Cardiolipin synthase (CRLS1, Q9UJA2); CDP-diacylglycerol--glycerol-3-phosphate 3-phosphatidyltransferase, mitochondrial (PGS1, Q32NB8); Glycerol-3-phosphate acyltransferase 1, mitochondrial (GPAM, Q9HCL2); Glycerol-3-phosphate dehydrogenase [NAD(+)], cytoplasmic (GPD1, P21695); Phosphatidylglycerophosphatase and protein-tyrosine phosphatase 1 (PTPMT1, Q8WUK0); 1-acyl-sn-glycerol-3-phosphate acyltransferase epsilon (AGPAT5, Q9NUQ2)

## Metabolites
CDP-DG(a-17:0/a-21:0); CDP-DG(i-12:0/i-19:0); CL(i-12:0/i-19:0/a-17:0/a-21:0); Coenzyme A; Cytidine monophosphate; Cytidine triphosphate; Dihydroxyacetone phosphate; Glycerol 3-phosphate; Hydrogen Ion; Isododecanoyl-CoA; Isononadecanoyl-CoA; LPA(i-12:0/0:0); NAD; NADH; PA(i-12:0/i-19:0); PG(i-12:0/i-19:0); PGP(i-12:0/i-19:0); Phosphate; Pyrophosphate; Water

## References
PMID 16678169, PMID 21173190, PMID 22409430, PMID 18238778, PMID 16460752, PMID 24549054, PMID 7772607, PMID 14702039, PMID 17974005